One subsystem of 84112.437 (emmamglass/ProbioticsAndWomensHealth), a genome-scale metabolic model of Eggerthella lenta: 24 reactions and 29 genes.
The model file names no subsystems; reactions are grouped by the subsystem or pathway that their identifiers have in BiGG, VMH, KEGG or MetaCyc, so a group may be only a fragment of its pathway.
Gene identifiers with a prefix, such as fro:AALO17_25360, appear to be sequence matches in KEGG and can belong to other species.

- 2-acetamido-3-O-[(1R)-1-carboxylatoethyl]-2-deoxy-6-O-phosphonato-beta-D-glucopyranose + H2O ⇌ D-Lactate + N-Acetyl-D-glucosamine 6-phosphate in the cytosol. N-Acetylmuramate 6-Phosphate Hydro-Lyase (N-Acetyl-D-Glucosamine 6-Phosphate Forming) (EC 4.2.1.126), encoded by fro:AALO17_25360.
- N-Acetyl-D-glucosamine 6-phosphate ⇌ N-Acetylmannosamine 6-phosphate in the cytosol. N-Acetyl-D-glucosamine 6-phosphate 2-epimerase (EC 5.1.3.9), encoded by ele:Elen_2152.
- H2O + Phosphoenolpyruvate + N-Acetylmannosamine 6-phosphate → N-Acetylneuraminate 9-phosphate + Phosphate in the cytosol. Phosphoenolpyruvate:N-Acetyl-D-Mannosamine-6-Phosphate C-(1-Carboxyvinyl)Transferase (Phosphate-Hydrolysing, 2-Carboxy-2-Oxoethyl-Forming) (EC 2.5.1.56, 2.5.1.57), encoded by ssut:TL13_1188.
- H2O + N-Acetyl-D-glucosamine 6-phosphate ⇌ Acetate + D-Glucosamine phosphate in the cytosol. N-Acetyl-D-glucosamine-6-phosphate amidohydrolase (EC 3.5.1.25), encoded by ele:Elen_2154.
- D-Glucosamine phosphate ⇌ D-Glucosamine1-phosphate in the cytosol. Phosphoglucosamine Mutase (EC 5.4.2.10), encoded by ele:Elen_0717.
- D-Glucosamine1-phosphate + Acetyl-CoA → CoA + H+ + N-Acetyl-D-glucosamine1-phosphate in the cytosol. Glucosamine-1-Phosphate N-Acetyltransferase (EC 2.3.1.157), encoded by ele:Elen_2772.
- N-Acetyl-D-glucosamine1-phosphate + UTP ⇌ PPi + UDP-N-acetylglucosamine in the cytosol. Udp-N-Acetylglucosamine Diphosphorylase (EC 2.7.7.23), encoded by ele:Elen_2772.
- UDP-N-acetylglucosamine ⇌ UDP-N-acetyl-D-mannosamine in the cytosol. UDP-N-acetyl-D-glucosamine 2-epimerase (EC 5.1.3.14), encoded by gpa:GPA_20950 or caer:CSV91_02885.
- H2O + 2 NAD + UDP-N-acetyl-D-mannosamine ⇌ UDP-N-acetyl-D-mannosaminouronate + 2 NADH + 3 H+ in the cytosol. UDP-N-acetyl-D-mannosamine:NAD+ 1-oxidoreductase (EC 1.1.1.-, 1.1.1.336), encoded by gpa:GPA_20960.
- UDP-N-acetylglucosamine + Phosphoenolpyruvate → UDP-N-acetylglucosamine enolpyruvate + Phosphate in the cytosol. Phosphoenolpyruvate:Udp-N-Acetyl-D-Glucosamine 1-Carboxyvinyl-Transferase (EC 2.5.1.7), encoded by gob:Gobs_3103 or sna:Snas_3182 or micg:GJV80_06325 or serw:FY030_06315 or ele:Elen_1105 or dco:SAMEA4475696_1608.
- NADP + UDP-MurNAc ⇌ NADPH + H+ + UDP-N-acetylglucosamine enolpyruvate in the cytosol. UDP-N-acetylmuramate:NADP+ oxidoreductase (EC 1.1.1.158, 1.3.1.98), encoded by ele:Elen_1438 or ele:Elen_2093.
- UDP-MurNAc + NAD ⇌ NADH + H+ + UDP-N-acetylglucosamine enolpyruvate in the cytosol. UDP-N-acetylmuramate:NADP+ oxidoreductase (EC 1.1.1.158, 1.3.1.98), encoded by ele:Elen_1438 or ele:Elen_2093.
- UDP-N-acetylglucosamine → UDP-2-acetamido-2,6-dideoxy-beta-L-arabino-4-hexulose + H2O in the cytosol. Udp-N-Acetylglucosamine Hydro-Lyase (Inverting; Udp-2-Acetamido-2,6-Dideoxy-Beta-L-Arabino-Hexos-4-Ulose-Forming) (EC 4.2.1.115), encoded by ppsc:EHS13_00590 or eyy:EGYY_09090 or ele:Elen_2421.
- UDP-2-acetamido-4-amino-2,4,6-trideoxy-beta-L-altrose + 2-Oxoglutarate ⇌ L-Glutamate + UDP-2-acetamido-2,6-dideoxy-beta-L-arabino-4-hexulose in the cytosol. Udp-4-Amino-4,6-Dideoxy-N-Acetyl-Beta-L-Altrosamine:2-Oxoglutarate Aminotransferase (EC 2.6.1.92), encoded by clt:CM240_1652.
- UDP-L-Ara4O + L-Glutamate ⇌ UDP-L-Ara4N + 2-Oxoglutarate in the cytosol. rxn07474 (EC 2.6.1.87, 2.6.1.92), encoded by pse:NH8B_0426.
- H2O + D-Glucosamine phosphate ⇌ NH3 + 6-O-phosphonato-beta-D-fructofuranose in the cytosol. D-Glucosamine-6-Phosphate Aminohydrolase (Ketol Isomerizing) (EC 3.5.99.6), encoded by ele:Elen_2155.
- NeuNGc + CTP → CMP-NeuNGc + PPi + H+ in the cytosol. Ctp:N-Glycoloylneuraminate Cytidylyltransferase (EC 2.7.7.43), encoded by clc:Calla_1076.
- N-Acetyl-D-mannosamine + H2O + Phosphoenolpyruvate → Phosphate + 5-acetamido-3,5-dideoxy-D-glycero-beta-D-galacto-non-2-ulopyranosonate in the cytosol. phosphoenolpyruvate:N-acetyl-D-mannosamine C-(1-carboxyvinyl)transferase (phosphate-hydrolysing, 2-carboxy-2-oxoethyl-forming) (EC 2.5.1.56), encoded by ssut:TL13_1188.
- 5-acetamido-3,5-dideoxy-D-glycero-beta-D-galacto-non-2-ulopyranosonate + CTP → CMP-N-acetylneuraminate + PPi + H+ in the cytosol. CTP:N-acetylneuraminate cytidylyltransferase (EC 2.7.7.43), encoded by clc:Calla_1076.
- H2O + 2 NAD + UDP-N-acetyl-D-galactosamine ⇌ UDP-N-acetyl-D-galactosaminuronic acid + 2 NADH + 3 H+ in the cytosol. rxn04703 (EC 1.1.1.-), encoded by ele:Elen_1917.
- Acetyl-CoA + UDP-2-acetamido-4-amino-2,4,6-trideoxy-beta-L-altrose → CoA + H+ + UDP-2,4-bis(acetamido)-2,4,6-trideoxy-beta-L-altropyranose in the cytosol. acetyl-CoA:UDP-4-amino-4,6-dideoxy-N-acetyl-beta-L-altrosamine 4-N-acetyltransferase (EC 2.3.1.-, 2.3.1.202), encoded by eyy:EGYY_09050.
- UDP-2,4-bis(acetamido)-2,4,6-trideoxy-beta-L-altropyranose + H2O ⇌ 2,4-Bis(acetamido)-2,4,6-trideoxy-beta-L-altropyranose + UDP in the cytosol. UDP-2,4-bis(acetamido)-2,4,6-trideoxy-beta-L-altropyranose hydrolase (EC 3.6.1.57), encoded by cew:EKH84_21380.
- Phosphoenolpyruvate + 2,4-Bis(acetamido)-2,4,6-trideoxy-beta-L-altropyranose + H2O → 5,7-Bis(acetylamino)-3,5,7,9-tetradeoxy-L-glycero-alpha-L-manno-2-nonulopyranosonic acid + Phosphate in the cytosol. phosphoenolpyruvate:2,4-bis(acetylamino)-2,4,6-trideoxy-beta-L-altropyranose transferase (phosphate-hydrolysing, 2,7-acetylamino-transfering, 2-carboxy-2-oxoethyl-forming) (EC 2.5.1.97), encoded by eyy:EGYY_09060.
- CTP + 5,7-Bis(acetylamino)-3,5,7,9-tetradeoxy-L-glycero-alpha-L-manno-2-nonulopyranosonic acid → CMP-5,7-diacetamido-3,5,7,9-tetradeoxy-L-glycero-alpha-L-manno-non-2-ulopyranosonate + PPi + H+ in the cytosol. CTP:pseudaminate cytidylyltransferase (EC 2.7.7.81), encoded by eyy:EGYY_09070.

Genes: eyy:EGYY_09060, gpa:GPA_20950, caer:CSV91_02885, gob:Gobs_3103, sna:Snas_3182, micg:GJV80_06325, serw:FY030_06315, ele:Elen_1105, dco:SAMEA4475696_1608, ele:Elen_2152, fro:AALO17_25360, ele:Elen_2772, ele:Elen_0717, ele:Elen_1438, ele:Elen_2093, ppsc:EHS13_00590, eyy:EGYY_09090, ele:Elen_2421, ele:Elen_2154, cew:EKH84_21380, gpa:GPA_20960, clt:CM240_1652, clc:Calla_1076, ssut:TL13_1188, pse:NH8B_0426, ele:Elen_1917, ele:Elen_2155, eyy:EGYY_09050, eyy:EGYY_09070

Subsystem: Amino sugar and nucleotide sugar metabolism